1121333.3 (emmamglass/ProbioticsAndWomensHealth): Streptomycin biosynthesis
Organism: Thomasclavelia saccharogumia DSM 17460
5 reactions and 12 genes.
The model file names no subsystems; reactions are grouped by the subsystem or pathway that their identifiers have in BiGG, VMH, KEGG or MetaCyc, so a group may be only a fragment of its pathway.
Gene identifiers with a prefix, such as miu:ABE85_02535, appear to be sequence matches in KEGG and can belong to other species.

1. Hexokinase, EC 2.7.1.1, 2.7.1.2
   D-Glucose + ATP ⇌ ADP + H+ + D-glucose-6-phosphate  (cytosol)
   Genes: miu:ABE85_02535 or myl:C3E77_01360 or vil:CFK37_10350 or erm:EYR00_06775 or pbh:AAW51_3022

2. Dttp:Alpha-D-Glucose-1-Phosphate Thymidylyltransferase, EC 2.7.7.24
   TTP + Glucose-1-phosphate ⇌ dTDPglucose + PPi  (cytosol)
   Genes: erm:EYR00_00355

3. Dtdp-Glucose 4,6-Dehydratase, EC 4.2.1.46
   dTDPglucose → H2O + dTDP-4-oxo-6-deoxy-D-glucose  (cytosol)
   Genes: erm:EYR00_00345

4. dTDP-4-dehydro-6-deoxy-D-glucose 3,5-epimerase, EC 5.1.3.13
   dTDP-4-oxo-6-deoxy-D-glucose ⇌ dTDP-4-oxo-L-rhamnose  (cytosol)
   Genes: ntr:B0W44_14410 or aarg:Aargi30884_24480

5. Dtdp-4-Dehydrorhamnose Reductase, EC 1.1.1.133
   dTDP-4-oxo-L-rhamnose + NADPH + H+ ⇌ dTDP-rhamnose + NADP  (cytosol)
   Genes: cale:FDN13_05180 or erm:EYR00_00480 or erm:EYR00_10255

Genes: miu:ABE85_02535, myl:C3E77_01360, vil:CFK37_10350, erm:EYR00_06775, pbh:AAW51_3022, cale:FDN13_05180, erm:EYR00_00480, erm:EYR00_10255, ntr:B0W44_14410, aarg:Aargi30884_24480, erm:EYR00_00355, erm:EYR00_00345